AGORA2 Staphylococcus aureus subsp aureus 122051: Pyruvate metabolism
Organism: Staphylococcus aureus subsp aureus 122051
22 reactions and 26 genes.

1. aldehyde dehydrogenase (aminoacetaldehyde, nad[c]), EC 1.2.1.3
   Aminoacetaldehyde + Water + Nicotinamide adenine dinucleotide <-> Glycine + 2 proton + Nicotinamide adenine dinucleotide - reduced  (cytosol)
   Genes: S122051_RS09510 or S122051_RS05925

2. acetoin dehydrogenase, EC 1.1.1.5
   (R)-Acetoin + Nicotinamide adenine dinucleotide -> Diacetyl + proton + Nicotinamide adenine dinucleotide - reduced  (cytosol)
   Genes: S122051_RS15065

3. 2-Oxogluterate synthase, EC 1.2.4.2, 1.8.1.4, 2.3.1.61
   Carbon dioxide + Nicotinamide adenine dinucleotide - reduced + Succinyl-CoA -> 2-Oxoglutarate + Coenzyme A + Nicotinamide adenine dinucleotide  (cytosol)
   Genes: S122051_RS06800 or S122051_RS06795

4. alcohol dehydrogenase (glycerol), EC 1.1.1.1
   D-Glyceraldehyde + proton + Nicotinamide adenine dinucleotide - reduced <-> Glycerol + Nicotinamide adenine dinucleotide  (cytosol)
   Genes: S122051_RS06900 or S122051_RS16280

5. Dihydroxyacetone phosphotransferase, EC 2.7.1.121
   glycerone + Phosphoenolpyruvate -> Dihydroxyacetone phosphate + Pyruvate  (cytosol)
   Genes: S122051_RS16060 or S122051_RS16060 or S122051_RS16065 or S122051_RS16070

6. D-Lactate Dehydrogenase, EC 1.1.1.28
   D-lactate + Nicotinamide adenine dinucleotide <-> proton + Nicotinamide adenine dinucleotide - reduced + Pyruvate  (cytosol)
   Genes: S122051_RS07855 or S122051_RS13205

7. pyruvate formate lyase, EC 2.3.1.54
   Coenzyme A + Pyruvate -> Acetyl-CoA + Formate  (cytosol)
   Genes: S122051_RS08685 or S122051_RS08690

8. acetaldehyde dehydrogenase (acetylating), EC 1.2.1.10
   Acetaldehyde + Coenzyme A + Nicotinamide adenine dinucleotide <-> Acetyl-CoA + proton + Nicotinamide adenine dinucleotide - reduced  (cytosol)
   Genes: S122051_RS06900

9. Acetyl-CoA:carbon-dioxide ligase (ADP-forming), EC 6.4.1.2
   Acetyl-CoA + Carboxybiotin-carboxyl-carrier protein -> Holocarboxylase (biotin covalent bound to Lys residue of apoC) + Malonyl-CoA  (cytosol)
   Genes: S122051_RS12390 and S122051_RS12385

10. phosphotransacetylase, EC 2.3.1.8
   Acetyl-CoA + hydrogenphosphate <-> Acetyl phosphate + Coenzyme A  (cytosol)
   Genes: S122051_RS10700

11. acetate kinase, EC 2.7.2.1
   Acetate + ATP <-> Acetyl phosphate + ADP  (cytosol)
   Genes: S122051_RS12440

12. acylphosphatase (2), EC 3.6.1.7
   Acetyl phosphate + Water -> Acetate + proton + hydrogenphosphate  (cytosol)
   Genes: S122051_RS06755

13. pyruvate oxidase, EC 1.2.2.2
   Water + Pyruvate + Ubiquinone-8 -> Acetate + Carbon dioxide + Ubiquinol-8  (cytosol)
   Genes: S122051_RS08900 or S122051_RS08900

14. pyruvate decarboxylase, EC 4.1.1.1
   proton + Pyruvate -> Acetaldehyde + Carbon dioxide  (cytosol)
   Genes: S122051_RS07520

15. Hydroxyacylglutathione Hydrolase, EC 3.1.2.6
   Water + (R)-S-lactoylglutathionate(1-) -> Reduced glutathione + proton + D-lactate  (cytosol)
   Genes: S122051_RS04840

16. D-Lactate dehydrogenase irreversible, EC 1.1.2.4, 1.1.2.5
   2 Ferricytochrome c + D-lactate -> 2 Ferrocytochrome C + 2 proton + Pyruvate  (cytosol)
   Genes: S122051_RS07855 or S122051_RS13205

17. D-lactate dehydrogenase, EC 1.1.2.4
   D-lactate + Ubiquinone-8 -> Pyruvate + Ubiquinol-8  (cytosol)
   Genes: S122051_RS07855 or S122051_RS13205

18. Lactaldehyde Dehydrogenase, EC 1.2.1.22
   Water + (S)-lactaldehyde + Nicotinamide adenine dinucleotide -> 2 proton + L-lactate + Nicotinamide adenine dinucleotide - reduced  (cytosol)
   Genes: S122051_RS06990

19. L-Lactate dehydrogenase, irreversible
   2 Ferricytochrome c + L-lactate -> 2 Ferrocytochrome C + 2 proton + Pyruvate  (cytosol)
   Genes: S122051_RS05150 or S122051_RS07205

20. L-Lactate dehydrogenase (ubiquinone), EC 1.1.2.3
   L-lactate + Ubiquinone-8 -> Pyruvate + Ubiquinol-8  (cytosol)
   Genes: S122051_RS07205 or S122051_RS05150

21. L-Lactate dehydrogenase (menaquinone), EC 1.1.2.3
   L-lactate + Menaquinone 8 -> Menaquinol 8 + Pyruvate  (cytosol)
   Genes: S122051_RS05150 or S122051_RS07205

22. Malic Enzyme (NADP), EC 1.1.1.40
   L-malate + Nicotinamide adenine dinucleotide phosphate -> Carbon dioxide + Nicotinamide adenine dinucleotide phosphate - reduced + Pyruvate  (cytosol)
   Genes: S122051_RS12395

Genes: S122051_RS09510, S122051_RS05925, S122051_RS06900, S122051_RS12390, S122051_RS12385, S122051_RS12440, S122051_RS15065, S122051_RS06755, S122051_RS06800, S122051_RS06795, S122051_RS16280, S122051_RS16060, S122051_RS16065, S122051_RS16070, S122051_RS07855, S122051_RS13205, S122051_RS04840, S122051_RS06990, S122051_RS05150, S122051_RS07205, S122051_RS12395, S122051_RS08685, S122051_RS08690, S122051_RS08900, S122051_RS10700, S122051_RS07520